One subsystem of Escherichia coli str. K-12 substr. MG1655 (brsynth/rpExtractSink), a genome-scale metabolic model of Escherichia coli K-12: 4 reactions and 3 genes.
The model file names no subsystems; reactions are grouped by the subsystem or pathway that their identifiers have in BiGG, VMH, KEGG or MetaCyc, so a group may be only a fragment of its pathway.

- 2-deoxy-D-ribose 1-phosphate + uracil ⇌ 2'-deoxyuridine + phosphate in the cytoplasm. R13E232DF (EC 2.4.2.1, 2.4.2.2, 2.4.2.23, 2.4.2.3, 2.4.2.4), encoded by DEOD_ECOLI or TYPH_ECOLI.
- 2-deoxy-D-ribose 1-phosphate + adenine ⇌ 2'-deoxyadenosine + phosphate in the cytoplasm. R156511C (EC 2.4.2.1, 2.4.2.4), encoded by DEOD_ECOLI.
- 2-deoxy-D-ribose 1-phosphate + guanine ⇌ 2'-deoxyguanosine + phosphate in the cytoplasm. R5A5D106D (EC 2.4.2.1, 2.4.2.4), encoded by DEOD_ECOLI or XAPA_ECOLI.
- 2-deoxy-D-ribose 1-phosphate + thymine ⇌ thymidine + phosphate in the cytoplasm. RFC97B382 (EC 2.4.2.2, 2.4.2.3, 2.4.2.4), encoded by TYPH_ECOLI.

Genes: DEOD_ECOLI, TYPH_ECOLI, XAPA_ECOLI

Subsystem: seed:Deoxyribose and Deoxynucleoside Catabolism/Deoxyribose1P to Glyceraldehyde3P